Pathway: Metabolic pathways - Paenibacillus urinalis (part 5 of 8)
KEGG pathway pui01100
Organism: Paenibacillus urinalis (Prokaryotes > Bacteria > Bacilli > Paenibacillus)
Genes are placed on KEGG's reference pathway by orthology. The organism may not use every step.

Further reactions:
  3-Oxo-OPC4-CoA <=> (+)-7-Isojasmonic acid CoA. (+)-7-Isojasmonic acid CoA + Acetyl-CoA <=> CoA + 3-Oxo-OPC4-CoA (R07899, EC 2.3.1.16). Catalysed by acetyl-CoA acyltransferase: PUW25_11135.
  2-Oxoglutarate <=> L-Glutamate. L-Glutamate + NADP+ + H2O <=> 2-Oxoglutarate + Ammonia + NADPH + H+ (R00248, EC 1.4.1.13, 1.4.1.4). Catalysed by glutamate dehydrogenase (NADP+): gdhA (PUW25_02470); glutamate synthase (NADPH) large chain: gltB (PUW25_05535); glutamate synthase (NADPH) small chain: PUW25_16055.
  5'-Methylthioadenosine <=> 5-Methylthio-D-ribose. 5'-Methylthioadenosine + H2O <=> Adenine + 5-Methylthio-D-ribose (R01401, EC 3.2.2.9). Catalysed by adenosylhomocysteine nucleosidase: PUW25_08025, PUW25_18125.
  5'-Methylthioadenosine <=> S-Methyl-5-thio-D-ribose 1-phosphate. 5'-Methylthioadenosine + Orthophosphate <=> Adenine + S-Methyl-5-thio-D-ribose 1-phosphate (R01402, EC 2.4.2.28). Catalysed by purine-nucleoside/S-methyl-5'-thioadenosine phosphorylase / adenosine deaminase: pgeF.
  1,2-Dihydroxy-5-(methylthio)pent-1-en-3-one <=> 4-Methylthio-2-oxobutanoic acid. 1,2-Dihydroxy-5-(methylthio)pent-1-en-3-one + Oxygen <=> 4-Methylthio-2-oxobutanoic acid + Formate (R07364, EC 1.13.11.54). Catalysed by 1,2-dihydroxy-3-keto-5-methylthiopentene dioxygenase: PUW25_16245.
  trans-Anhydromevalonate 5-phosphate <=> Isopentenyl phosphate. trans-Anhydromevalonate 5-phosphate <=> Isopentenyl phosphate + CO2 (R12895, EC 4.1.1.126). Catalysed by flavin prenyltransferase: PUW25_16905.
  Chorismate <=> Isochorismate (R01717, EC 5.4.4.2). Catalysed by isochorismate synthase: dhbC (PUW25_10830).
  L-2-Aminoadipate <=> 2-Oxoadipate. L-2-Aminoadipate + 2-Oxoglutarate <=> 2-Oxoadipate + L-Glutamate (R01939, EC 2.6.1.39). Catalysed by 2-aminoadipate transaminase: PUW25_12420.
  D-Glycerate <=> 2-Phospho-D-glycerate. D-Glycerate + ATP <=> 2-Phospho-D-glycerate + ADP (R08572, EC 2.7.1.165). Catalysed by glycerate 2-kinase: PUW25_07040, PUW25_21815.
  UDP-N-acetyl-alpha-D-glucosamine <=> UDP-3-O-(3-hydroxytetradecanoyl)-N-acetylglucosamine. (3R)-3-Hydroxytetradecanoyl-[acyl-carrier protein] + UDP-N-acetyl-alpha-D-glucosamine <=> Acyl-carrier protein + UDP-3-O-(3-hydroxytetradecanoyl)-N-acetylglucosamine (R04567, EC 2.3.1.129). Catalysed by UDP-N-acetylglucosamine acyltransferase: lpxA (PUW25_04880).
  UDP-3-O-(3-hydroxytetradecanoyl)-N-acetylglucosamine <=> UDP-3-O-(3-hydroxytetradecanoyl)-D-glucosamine. UDP-3-O-(3-hydroxytetradecanoyl)-N-acetylglucosamine + H2O <=> UDP-3-O-(3-hydroxytetradecanoyl)-D-glucosamine + Acetate (R04587, EC 3.5.1.108). Catalysed by UDP-3-O-[3-hydroxymyristoyl] N-acetylglucosamine deacetylase: lpxC (PUW25_04890).
  UDP-3-O-(3-hydroxytetradecanoyl)-D-glucosamine <=> UDP-2,3-bis(3-hydroxytetradecanoyl)glucosamine. UDP-3-O-(3-hydroxytetradecanoyl)-D-glucosamine + (3R)-3-Hydroxytetradecanoyl-[acyl-carrier protein] <=> UDP-2,3-bis(3-hydroxytetradecanoyl)glucosamine + Acyl-carrier protein (R04550, EC 2.3.1.191). Catalysed by UDP-3-O-[3-hydroxymyristoyl] glucosamine N-acyltransferase: lpxD (PUW25_04885).
  2-Phosphoglycolate <=> Glycolate. 2-Phosphoglycolate + H2O <=> Glycolate + Orthophosphate (R01334, EC 3.1.3.18). Catalysed by phosphoglycolate phosphatase: PUW25_14700, PUW25_19710.
  Glyoxylate + L-Glutamate <=> 2-Oxoglutarate + Glycine. Glycine + 2-Oxoglutarate <=> Glyoxylate + L-Glutamate (R00372, EC 2.6.1.-). Catalysed by 2-aminoadipate transaminase: PUW25_12420.
  Glyoxylate <=> Glycine. L-Alanine + Glyoxylate <=> Pyruvate + Glycine (R00369, EC 2.6.1.-). Catalysed by 2-aminoadipate transaminase: PUW25_12420.
  Uridine <=> alpha-D-Ribose 1-phosphate. Uridine + Orthophosphate <=> Uracil + alpha-D-Ribose 1-phosphate (R01876, EC 2.4.2.2). Catalysed by pyrimidine-nucleoside phosphorylase: PUW25_17200.
  1,4-Dihydroxy-2-naphthoate + all-trans-Polyprenyl diphosphate <=> Demethylmenaquinol. all-trans-Polyprenyl diphosphate + 1,4-Dihydroxy-2-naphthoate <=> Demethylmenaquinol + Diphosphate + CO2 (R10757, EC 2.5.1.74). Catalysed by 1,4-dihydroxy-2-naphthoate polyprenyltransferase: PUW25_24155.
  Demethylmenaquinol <=> Menaquinol. Demethylmenaquinol + S-Adenosyl-L-methionine <=> Menaquinol + S-Adenosyl-L-homocysteine (R09736, EC 2.1.1.163). Catalysed by demethylmenaquinone methyltransferase / 2-methoxy-6-polyprenyl-1,4-benzoquinol methylase: PUW25_16915.
  4-Hydroxybenzoate + all-trans-Polyprenyl diphosphate <=> 4-Hydroxy-3-polyprenylbenzoate. all-trans-Polyprenyl diphosphate + 4-Hydroxybenzoate <=> 4-Hydroxy-3-polyprenylbenzoate + Diphosphate (R05000, EC 2.5.1.39). Catalysed by 4-hydroxybenzoate polyprenyltransferase: ubiA (PUW25_16910).
  4-Hydroxy-3-polyprenylbenzoate <=> 2-Polyprenylphenol. 2-Polyprenylphenol + CO2 <=> 4-Hydroxy-3-polyprenylbenzoate (R04985, EC 4.1.1.98). Catalysed by 4-hydroxy-3-polyprenylbenzoate decarboxylase: PUW25_15175; flavin prenyltransferase: PUW25_16905.
  2-Methoxy-6-all-trans-polyprenyl-1,4-benzoquinol <=> 5-Methoxy-2-methyl-3-(all-trans-polyprenyl)benzene-1,4-diol. S-Adenosyl-L-methionine + 2-Methoxy-6-all-trans-polyprenyl-1,4-benzoquinol <=> S-Adenosyl-L-homocysteine + 5-Methoxy-2-methyl-3-(all-trans-polyprenyl)benzene-1,4-diol (R09737, EC 2.1.1.201). Catalysed by demethylmenaquinone methyltransferase / 2-methoxy-6-polyprenyl-1,4-benzoquinol methylase: PUW25_16915.
  UDP-glucose <=> UDP-glucuronate. UDP-glucose + H2O + 2 NAD+ <=> UDP-glucuronate + 2 NADH + 2 H+ (R00286, EC 1.1.1.22). Catalysed by UDPglucose 6-dehydrogenase: PUW25_05615.
  beta-D-Glucuronoside <=> D-Glucuronate. H2O + beta-D-Glucuronoside <=> D-Glucuronate + Alcohol (R01478, EC 3.2.1.31). Catalysed by beta-glucuronidase: PUW25_13205.
  Xylitol <=> D-Xylulose. Xylitol + NAD+ <=> D-Xylulose + NADH + H+ (R01896, EC 1.1.1.14). Catalysed by L-iditol 2-dehydrogenase: PUW25_06375.
  D-Xylulose <=> D-Xylulose 5-phosphate. ATP + D-Xylulose <=> ADP + D-Xylulose 5-phosphate (R01639, EC 2.7.1.17). Catalysed by xylulokinase: xylB (PUW25_21535).
  N-Succinyl-2-L-amino-6-oxoheptanedioate <=> N-Succinyl-LL-2,6-diaminoheptanedioate. N-Succinyl-LL-2,6-diaminoheptanedioate + 2-Oxoglutarate <=> N-Succinyl-2-L-amino-6-oxoheptanedioate + L-Glutamate (R04475, EC 2.6.1.17). Catalysed by acetylornithine/N-succinyldiaminopimelate aminotransferase: PUW25_22585.
  (GlcA)2 (GlcNAc)1 (S)1 <=> (GlcA)1 (GlcNAc)1 (S)1. G13040 + H2O <=> G09660 + D-Glucuronate (R07818, EC 3.2.1.31). Catalysed by beta-glucuronidase: PUW25_13205.
  (3S)-3-Hydroxyadipyl-CoA <=> 3-Oxoadipyl-CoA. (3S)-3-Hydroxyadipyl-CoA + NAD+ <=> 3-Oxoadipyl-CoA + NADH + H+ (R06941, EC 1.1.1.157). Catalysed by 3-hydroxybutyryl-CoA dehydrogenase: PUW25_11680, PUW25_16675.
  3-Oxoadipyl-CoA <=> Succinyl-CoA. Succinyl-CoA + Acetyl-CoA <=> CoA + 3-Oxoadipyl-CoA (R00829, EC 2.3.1.16). Catalysed by acetyl-CoA acyltransferase: PUW25_11135.
  L-Leucine <=> 4-Methyl-2-oxopentanoate. L-Leucine + 2-Oxoglutarate <=> 4-Methyl-2-oxopentanoate + L-Glutamate (R01090, EC 2.6.1.42). Catalysed by branched-chain amino acid aminotransferase: ilvE.
  4-Methyl-2-oxopentanoate + Thiamin diphosphate <=> 3-Methyl-1-hydroxybutyl-ThPP + CO2 (R07601, EC 1.2.4.4). Catalysed by 2-oxoisovalerate dehydrogenase E1 component subunit alpha: PUW25_17280; 2-oxoisovalerate dehydrogenase E1 component subunit beta: PUW25_17275.
  3-Methyl-1-hydroxybutyl-ThPP + Enzyme N6-(lipoyl)lysine <=> [Dihydrolipoyllysine-residue (2-methylpropanoyl)transferase] S-(3-methylbutanoyl)dihydrolipoyllysine + Thiamin diphosphate (R07602, EC 1.2.4.4). Catalysed by 2-oxoisovalerate dehydrogenase E1 component subunit alpha: PUW25_17280; 2-oxoisovalerate dehydrogenase E1 component subunit beta: PUW25_17275.
  [Dihydrolipoyllysine-residue (2-methylpropanoyl)transferase] S-(3-methylbutanoyl)dihydrolipoyllysine <=> 3-Methylbutanoyl-CoA + Enzyme N6-(dihydrolipoyl)lysine. 3-Methylbutanoyl-CoA + Enzyme N6-(dihydrolipoyl)lysine <=> CoA + [Dihydrolipoyllysine-residue (2-methylpropanoyl)transferase] S-(3-methylbutanoyl)dihydrolipoyllysine (R04097, EC 2.3.1.168). Catalysed by 2-oxoisovalerate dehydrogenase E2 component (dihydrolipoyl transacylase): PUW25_17270.
  D-Fructose 6-phosphate <=> D-Mannose 6-phosphate. D-Mannose 6-phosphate <=> D-Fructose 6-phosphate (R00772, EC 5.3.1.8). Catalysed by mannose-6-phosphate isomerase: PUW25_07395.
  Anthraniloyl-CoA <=> 2-Methylquinolin-4-ol. Anthraniloyl-CoA + 2 Malonyl-CoA <=> 2-Methylquinolin-4-ol + 3 CO2 + 3 CoA (R12049, EC 2.3.1.-). Catalysed by acyl carrier protein: PUW25_02130, acpP (PUW25_09335).
  Indoleglycerol phosphate <=> Indole. Indoleglycerol phosphate <=> Indole + D-Glyceraldehyde 3-phosphate (R02340, EC 4.2.1.20). Catalysed by tryptophan synthase alpha chain: trpA; tryptophan synthase beta chain: trpB.
  2,3,4,5-Tetrahydrodipicolinate <=> LL-2,6-Diaminoheptanedioate. LL-2,6-Diaminoheptanedioate + 2-Oxoglutarate <=> 2,3,4,5-Tetrahydrodipicolinate + L-Glutamate + H2O (R07613, EC 2.6.1.83). Catalysed by LL-diaminopimelate aminotransferase: PUW25_10990, PUW25_18375.
  Acetate <=> Acetyl-CoA. ATP + Acetate + CoA <=> AMP + Diphosphate + Acetyl-CoA (R00235, EC 6.2.1.1). Catalysed by acetyl-CoA synthetase: PUW25_04770, acsA (PUW25_18115).
  5,10-Methylenetetrahydrofolate <=> 5-Methyltetrahydrofolate. 5-Methyltetrahydrofolate + NAD+ <=> 5,10-Methylenetetrahydrofolate + NADH + H+ (R07168, EC 1.5.1.54). Catalysed by methionine synthase / methylenetetrahydrofolate reductase (NADH): PUW25_17985.
  2-Oxo-3-hydroxy-4-phosphobutanoate <=> O-Phospho-4-hydroxy-L-threonine. O-Phospho-4-hydroxy-L-threonine + 2-Oxoglutarate <=> 2-Oxo-3-hydroxy-4-phosphobutanoate + L-Glutamate (R05085, EC 2.6.1.52). Catalysed by phosphoserine aminotransferase: serC.
  Thiamin monophosphate <=> Thiamine. Thiamin monophosphate + H2O <=> Thiamine + Orthophosphate (R02135, EC 3.1.3.1, 3.1.3.100). Catalysed by alkaline phosphatase: PUW25_14045, PUW25_27225; ribosome biogenesis GTPase / thiamine phosphate phosphatase: rsgA (PUW25_10090), rsgA (PUW25_17915).
  Thiamine <=> Thiamin diphosphate. ATP + Thiamine <=> AMP + Thiamin diphosphate (R00619, EC 2.7.6.2). Catalysed by thiamine pyrophosphokinase: PUW25_16105.
  2-trans,6-trans-Farnesal <=> Farnesoic acid. 2-trans,6-trans-Farnesal + NAD+ + H2O <=> Farnesoic acid + NADH + H+ (R08146, EC 1.2.1.3). Catalysed by aldehyde dehydrogenase (NAD+): PUW25_23170.
  L-Threonine <=> 2-Oxobutanoate. L-Threonine <=> 2-Oxobutanoate + Ammonia (R00996, EC 4.3.1.19). Catalysed by threonine dehydratase: ilvA.
  S-Adenosyl-L-homocysteine <=> S-Ribosyl-L-homocysteine. S-Adenosyl-L-homocysteine + H2O <=> S-Ribosyl-L-homocysteine + Adenine (R00194, EC 3.2.2.9). Catalysed by adenosylhomocysteine nucleosidase: PUW25_08025, PUW25_18125.
  7,8-Dihydroneopterin 3'-triphosphate <=> 6-Pyruvoyltetrahydropterin. 7,8-Dihydroneopterin 3'-triphosphate <=> 6-Pyruvoyltetrahydropterin + Triphosphate (R04286, EC 4.2.3.12). Catalysed by 6-pyruvoyltetrahydropterin/6-carboxytetrahydropterin synthase: queD.
  (2S)-3-Sulfolactaldehyde <=> (S)-3-Sulfolactate. (2S)-3-Sulfolactaldehyde + NADP+ + H2O <=> (S)-3-Sulfolactate + NADPH + H+ (R11678, EC 1.2.1.97). Catalysed by 3-sulfolactaldehyde dehydrogenase: PUW25_02850.
  Ammonia <=> L-Glutamine. ATP + L-Glutamate + Ammonia <=> ADP + Orthophosphate + L-Glutamine (R00253, EC 6.3.1.2). Catalysed by glutamine synthetase: glnA (PUW25_07790), glnA (PUW25_16335).
  (2R)-O-Phospho-3-sulfolactate <=> (2R)-3-Sulfolactate. (2R)-O-Phospho-3-sulfolactate + H2O <=> (2R)-3-Sulfolactate + Orthophosphate (R05789, EC 3.1.3.71). Catalysed by 2-phosphosulfolactate phosphatase: PUW25_17440.
  (2R)-3-Sulfolactate <=> 3-Sulfopyruvate. (2R)-3-Sulfolactate + NAD+ <=> 3-Sulfopyruvate + NADH + H+ (R07136, EC 1.1.1.37). Catalysed by malate dehydrogenase: mdh.
  L-Arginine <=> L-Ornithine + Urea. L-Arginine + H2O <=> L-Ornithine + Urea (R00551, EC 3.5.3.1). Catalysed by arginase: rocF (PUW25_23585).
  3-Oxopropanoate <=> Acetyl-CoA. 3-Oxopropanoate + CoA + NAD+ <=> Acetyl-CoA + CO2 + NADH + H+ (R00705, EC 1.2.1.18, 1.2.1.27). Catalysed by malonate-semialdehyde dehydrogenase (acetylating) / methylmalonate-semialdehyde dehydrogenase: PUW25_14920.
  3-Oxopropanoate <=> Acetyl-CoA. 3-Oxopropanoate + CoA + NADP+ <=> Acetyl-CoA + CO2 + NADPH + H+ (R00706, EC 1.2.1.18). Catalysed by malonate-semialdehyde dehydrogenase (acetylating) / methylmalonate-semialdehyde dehydrogenase: PUW25_14920.
  O-Phospho-L-homoserine <=> L-Threonine. O-Phospho-L-homoserine + H2O <=> L-Threonine + Orthophosphate (R01466, EC 4.2.3.1). Catalysed by threonine synthase: PUW25_02045, thrC (PUW25_07875).
  L-Ribulose 5-phosphate <=> D-Xylulose 5-phosphate (R05850, EC 5.1.3.4). Catalysed by L-ribulose-5-phosphate 4-epimerase: PUW25_04420.
  3-Aminopropanal <=> beta-Alanine. 3-Aminopropanal + NAD+ + H2O <=> beta-Alanine + NADH + H+ (R00904, EC 1.2.1.3). Catalysed by aldehyde dehydrogenase (NAD+): PUW25_23170.
  UDP-N-acetyl-alpha-D-glucosamine <=> UDP-N-acetyl-2-amino-2-deoxy-D-glucuronate. UDP-N-acetyl-alpha-D-glucosamine + 2 NAD+ + H2O <=> UDP-N-acetyl-2-amino-2-deoxy-D-glucuronate + 2 NADH + 2 H+ (R00421, EC 1.1.1.136). Catalysed by UDP-N-acetyl-D-glucosamine dehydrogenase: PUW25_17835.
  UDP-N-acetyl-2-amino-2-deoxy-D-glucuronate <=> UDP-2-acetamido-2-deoxy-alpha-D-ribo-hex-3-uluronate. UDP-N-acetyl-2-amino-2-deoxy-D-glucuronate + NAD+ <=> UDP-2-acetamido-2-deoxy-alpha-D-ribo-hex-3-uluronate + NADH + H+ (R10140, EC 1.1.1.335). Catalysed by UDP-N-acetyl-2-amino-2-deoxyglucuronate dehydrogenase: PUW25_00915.
  Decaprenol phosphate + UDP-N-acetyl-D-glucosamine <=> GlcNAc-pyrophosphoryldecaprenol. UDP-N-acetyl-D-glucosamine + Decaprenol phosphate <=> UMP + GlcNAc-pyrophosphoryldecaprenol (R12075, EC 2.7.8.35). Catalysed by UDP-GlcNAc:undecaprenyl-phosphate/decaprenyl-phosphate GlcNAc-1-phosphate transferase: PUW25_22775.
  1D-myo-Inositol 3-phosphate <=> myo-Inositol. 1D-myo-Inositol 3-phosphate + H2O <=> myo-Inositol + Orthophosphate (R01187, EC 3.1.3.25). Catalysed by myo-inositol-1(or 4)-monophosphatase: PUW25_03045.
  1-Acyl-sn-glycerol 3-phosphate <=> Phosphatidate. Phosphatidate + CoA <=> 1-Acyl-sn-glycerol 3-phosphate + Acyl-CoA (R02241, EC 2.3.1.51). Catalysed by 1-acyl-sn-glycerol-3-phosphate acyltransferase: PUW25_16990.
  2,5-Dioxopentanoate <=> 2-Oxoglutarate. 2,5-Dioxopentanoate + NADP+ + H2O <=> 2-Oxoglutarate + NADPH + H+ (R00264, EC 1.2.1.3). Catalysed by aldehyde dehydrogenase (NAD+): PUW25_23170.
  alpha-D-Glucose 6-phosphate <=> D-Glucose 1-phosphate. D-Glucose 1-phosphate <=> alpha-D-Glucose 6-phosphate (R00959, EC 5.4.2.2). Catalysed by phosphoglucomutase: PUW25_22795.
  Dihydrolipoylprotein <=> Enzyme N6-(dihydrolipoyl)lysine. Dihydrolipoylprotein + Lipoyl-carrier protein E2 <=> Glycine cleavage system H + Enzyme N6-(dihydrolipoyl)lysine (R12432, EC 2.3.1.204). Catalysed by lipoyl-[GcvH]:protein N-lipoyltransferase: PUW25_02960.
  L-Arogenate <=> L-Phenylalanine. L-Arogenate <=> L-Phenylalanine + H2O + CO2 (R00691, EC 4.2.1.51). Catalysed by prephenate dehydratase: pheA.
  L-Glutamate 5-semialdehyde <=> L-Glutamate. L-Glutamate 5-semialdehyde + NADP+ + H2O <=> L-Glutamate + NADPH + H+ (R13148, EC 1.2.1.88). Catalysed by 1-pyrroline-5-carboxylate dehydrogenase: pruA (PUW25_10480).
  Starch <=> D-Glucose 1-phosphate. Starch + Orthophosphate <=> Amylose + D-Glucose 1-phosphate (R02111, EC 2.4.1.1). Catalysed by pullulanase: pulA (PUW25_19530).
  D-Glucose 1-phosphate <=> D-Glucose 6-phosphate (R08639, EC 5.4.2.2). Catalysed by phosphoglucomutase: PUW25_22795.
  UDP-N-acetyl-alpha-D-glucosamine <=> UDP-N-acetyl-D-mannosamine (R00420, EC 5.1.3.14). Catalysed by UDP-N-acetylglucosamine 2-epimerase (non-hydrolysing): wecB (PUW25_09385), wecB (PUW25_20540), wecB (PUW25_22900).
  Hexadecanoic acid <=> Palmitoyl-CoA. ATP + Hexadecanoic acid + CoA <=> AMP + Palmitoyl-CoA + Diphosphate (R01280, EC 6.2.1.3). Catalysed by long-chain-fatty-acid---CoA ligase: PUW25_11145.
  D-Ribose 5-phosphate <=> 5-Phospho-alpha-D-ribose 1-diphosphate. ATP + D-Ribose 5-phosphate <=> AMP + 5-Phospho-alpha-D-ribose 1-diphosphate (R01049, EC 2.7.6.1). Catalysed by ribose-phosphate pyrophosphokinase: PUW25_00185, PUW25_00775.
  D-Ribose 5-phosphate + D-Glyceraldehyde 3-phosphate + L-Glutamine <=> Pyridoxal phosphate. D-Ribose 5-phosphate + D-Glyceraldehyde 3-phosphate + L-Glutamine <=> Pyridoxal phosphate + L-Glutamate + 3 H2O + Orthophosphate (R10089, EC 4.3.3.6). Catalysed by pyridoxal 5'-phosphate synthase pdxS subunit: pdxS (PUW25_00405), pdxS (PUW25_12805); pyridoxal 5'-phosphate synthase pdxT subunit: pdxT (PUW25_00410).
  2-Oxoadipate <=> Glutaryl-CoA. 2-Oxoadipate + CoA + NAD+ <=> Glutaryl-CoA + CO2 + NADH + H+ (R01933, EC 1.2.1.-). Catalysed by dihydrolipoyl dehydrogenase: lpdA; 2-oxoglutarate dehydrogenase E2 component (dihydrolipoamide succinyltransferase): odhB.
  4,4'-Diaponeurosporenic acid <=> Glucosyl-4,4'-diaponeurosporenoate (R07655, EC 2.4.1.-). Catalysed by 4,4'-diaponeurosporenoate glycosyltransferase: PUW25_14425.
  Glucosyl-4,4'-diaponeurosporenoate <=> Staphyloxanthin (R07656, EC 2.3.1.-). Catalysed by glycosyl-4,4'-diaponeurosporenoate acyltransferase: PUW25_14420.
  Malonyl-[acyl-carrier protein] + Hexadecanoyl-[acp] <=> 3-Oxostearoyl-[acp]. Hexadecanoyl-[acp] + Malonyl-[acyl-carrier protein] <=> 3-Oxostearoyl-[acp] + Acyl-carrier protein + CO2 (R07762, EC 2.3.1.179). Catalysed by 3-oxoacyl-[acyl-carrier-protein] synthase II: fabF.
  3-Oxostearoyl-[acp] <=> (3R)-3-Hydroxyoctadecanoyl-[acyl-carrier protein]. 3-Oxostearoyl-[acp] + NADPH + H+ <=> (3R)-3-Hydroxyoctadecanoyl-[acyl-carrier protein] + NADP+ (R07763, EC 1.1.1.100). Catalysed by 3-oxoacyl-[acyl-carrier protein] reductase: fabG, PUW25_09885, PUW25_12380, PUW25_13570, PUW25_23515.
  (3R)-3-Hydroxyoctadecanoyl-[acyl-carrier protein] <=> (2E)-Octadecenoyl-[acp]. (3R)-3-Hydroxyoctadecanoyl-[acyl-carrier protein] <=> (2E)-Octadecenoyl-[acp] + H2O (R07764, EC 2.3.1.-, 4.2.1.-). Catalysed by 3-hydroxyacyl-[acyl-carrier-protein] dehydratase: fabZ.
  Octanoic acid <=> [Lipoyl-carrier protein E2]-N6-octanoyl-L-lysine. ATP + Octanoic acid + Lipoyl-carrier protein E2 <=> [Lipoyl-carrier protein E2]-N6-octanoyl-L-lysine + AMP + Diphosphate (R12429, EC 6.3.1.20). Catalysed by lipoate---protein ligase: PUW25_06245.
  Retinol <=> Retinal. Retinol + NAD+ <=> Retinal + NADH + H+ (R02124, EC 1.1.1.1). Catalysed by S-(hydroxymethyl)glutathione dehydrogenase / alcohol dehydrogenase: PUW25_15795.
  CoA <=> Acyl-carrier protein. CoA + Apo-[acyl-carrier protein] <=> Adenosine 3',5'-bisphosphate + Acyl-carrier protein (R01625, EC 2.7.8.7, 2.7.8.-). Catalysed by holo-[acyl-carrier protein] synthase: acpS (PUW25_02920); 4'-phosphopantetheinyl transferase: PUW25_02185, PUW25_15885.
  Acetoacetyl-CoA <=> (S)-3-Hydroxybutanoyl-CoA. (S)-3-Hydroxybutanoyl-CoA + NADP+ <=> Acetoacetyl-CoA + NADPH + H+ (R01976, EC 1.1.1.157). Catalysed by 3-hydroxybutyryl-CoA dehydrogenase: PUW25_11680, PUW25_16675.
  Crotonoyl-CoA <=> Butanoyl-CoA. Butanoyl-CoA + NAD+ <=> Crotonoyl-CoA + NADH + H+ (R01171, EC 1.3.1.44). Catalysed by enoyl-[acyl-carrier protein] reductase / trans-2-enoyl-CoA reductase (NAD+): PUW25_19435.
  Propanoyl-CoA <=> Propanoyl phosphate. Propanoyl-CoA + Orthophosphate <=> Propanoyl phosphate + CoA (R00921, EC 2.3.1.8). Catalysed by putative phosphotransacetylase: PUW25_09950.
  Propanoyl-CoA <=> 2-Methylacetoacetyl-CoA. Propanoyl-CoA + Acetyl-CoA <=> CoA + 2-Methylacetoacetyl-CoA (R00927, EC 2.3.1.16). Catalysed by acetyl-CoA acyltransferase: PUW25_11135.
  Propanoyl-CoA <=> Enzyme N6-(S-propyldihydrolipoyl)lysine. Propanoyl-CoA + Enzyme N6-(dihydrolipoyl)lysine <=> CoA + Enzyme N6-(S-propyldihydrolipoyl)lysine (R10998, EC 2.3.1.168). Catalysed by 2-oxoisovalerate dehydrogenase E2 component (dihydrolipoyl transacylase): PUW25_17270.
  Fumarate <=> L-Aspartate. L-Aspartate <=> Fumarate + Ammonia (R00490, EC 4.3.1.1). Catalysed by aspartate ammonia-lyase: PUW25_05180.
  L-Glutamate <=> L-Glutamine. L-Glutamine + H2O <=> L-Glutamate + Ammonia (R00256, EC 3.5.1.2, 6.3.5.5). Catalysed by glutaminase: glsA (PUW25_12475); carbamoyl-phosphate synthase large subunit: carB; carbamoyl-phosphate synthase small subunit: carA; phosphoribosylformylglycinamidine synthase subunit PurQ / glutaminase: purQ.
  2-Oxoglutaramate <=> 2-Oxoglutarate. 2-Oxoglutaramate + H2O <=> 2-Oxoglutarate + Ammonia (R00269, EC 3.5.1.3). Catalysed by omega-amidase: PUW25_16620.
  L-Glutamate <=> D-Glutamate (R00260, EC 5.1.1.3). Catalysed by glutamate racemase: racE (PUW25_08610).
  2-Oxoglutarate <=> L-Glutamate. 2 L-Glutamate + NADP+ <=> L-Glutamine + 2-Oxoglutarate + NADPH + H+ (R00114, EC 1.4.1.13). Catalysed by glutamate synthase (NADPH) large chain: gltB; glutamate synthase (NADPH) small chain: PUW25_16055.
  L-Glutamate <=> (S)-1-Pyrroline-5-carboxylate. (S)-1-Pyrroline-5-carboxylate + NAD+ + 2 H2O <=> L-Glutamate + NADH + H+ (R00707, EC 1.2.1.88). Catalysed by 1-pyrroline-5-carboxylate dehydrogenase: pruA.
  L-erythro-4-Hydroxyglutamate <=> L-1-Pyrroline-3-hydroxy-5-carboxylate. L-1-Pyrroline-3-hydroxy-5-carboxylate + NAD+ + 2 H2O <=> L-erythro-4-Hydroxyglutamate + NADH + H+ (R04444, EC 1.2.1.88). Catalysed by 1-pyrroline-5-carboxylate dehydrogenase: pruA.
  L-erythro-4-Hydroxyglutamate <=> L-1-Pyrroline-3-hydroxy-5-carboxylate. L-1-Pyrroline-3-hydroxy-5-carboxylate + NADP+ + 2 H2O <=> L-erythro-4-Hydroxyglutamate + NADPH + H+ (R04445, EC 1.2.1.88). Catalysed by 1-pyrroline-5-carboxylate dehydrogenase: pruA.
  L-erythro-4-Hydroxyglutamate <=> L-4-Hydroxyglutamate semialdehyde. L-erythro-4-Hydroxyglutamate + NADH + H+ <=> L-4-Hydroxyglutamate semialdehyde + NAD+ + H2O (R05051, EC 1.2.1.88). Catalysed by 1-pyrroline-5-carboxylate dehydrogenase: pruA.
  Pyridoxine <=> Pyridoxine phosphate. ATP + Pyridoxine <=> ADP + Pyridoxine phosphate (R01909, EC 2.7.1.35). Catalysed by pyridoxine kinase: thiD (PUW25_12470).
  Acetate <=> Acetyl adenylate. ATP + Acetate <=> Diphosphate + Acetyl adenylate (R00316, EC 6.2.1.1). Catalysed by acetyl-CoA synthetase: PUW25_04770, acsA.
  Acetyl adenylate <=> Acetyl-CoA. Acetyl adenylate + CoA <=> AMP + Acetyl-CoA (R00236, EC 6.2.1.1). Catalysed by acetyl-CoA synthetase: PUW25_04770, acsA.
  Acetaldehyde <=> Acetate. Acetaldehyde + NAD+ + H2O <=> Acetate + NADH + H+ (R00710, EC 1.2.1.3). Catalysed by aldehyde dehydrogenase (NAD+): PUW25_23170.
  alpha-D-Ribose 1,2-cyclic phosphate 5-phosphate <=> D-Ribose 1,5-bisphosphate. alpha-D-Ribose 1,2-cyclic phosphate 5-phosphate + H2O <=> D-Ribose 1,5-bisphosphate (R10205, EC 3.1.4.55). Catalysed by phosphoribosyl 1,2-cyclic phosphate phosphodiesterase: PUW25_06215.
  Pyruvate <=> Acetyl-CoA. Pyruvate + CoA + NAD+ <=> Acetyl-CoA + CO2 + NADH + H+ (R00209, EC 1.2.1.104). Catalysed by pyruvate dehydrogenase E1 component subunit alpha: pdhA (PUW25_16085); pyruvate dehydrogenase E1 component subunit beta: PUW25_16080; dihydrolipoyl dehydrogenase: lpdA; pyruvate dehydrogenase E2 component (dihydrolipoyllysine-residue acetyltransferase): PUW25_16075.
  Pyruvate <=> Acetyl-CoA. Acetyl-CoA + Formate <=> CoA + Pyruvate (R00212, EC 2.3.1.54). Catalysed by formate C-acetyltransferase: pflB (PUW25_17565).
  Pyruvate <=> (S)-Lactate. (S)-Lactate + NAD+ <=> Pyruvate + NADH + H+ (R00703, EC 1.1.1.27). Catalysed by L-lactate dehydrogenase: PUW25_01940, PUW25_14005.
  Pyruvate <=> L-Cysteine. L-Cysteine + H2O <=> Hydrogen sulfide + Pyruvate + Ammonia (R00782, EC 4.4.1.13). Catalysed by cysteine-S-conjugate beta-lyase: PUW25_07695; cysteine-S-conjugate beta-lyase: PUW25_07335.
  L-Cystine <=> Thiocysteine. L-Cystine + H2O <=> Pyruvate + Ammonia + Thiocysteine (R02408, EC 4.4.1.13). Catalysed by cysteine-S-conjugate beta-lyase: PUW25_07695; cysteine-S-conjugate beta-lyase: PUW25_07335.
  D-Alanine <=> D-Alanyl-D-alanine. ATP + 2 D-Alanine <=> ADP + Orthophosphate + D-Alanyl-D-alanine (R01150, EC 6.3.2.4). Catalysed by D-alanine-D-alanine ligase: PUW25_03030, PUW25_14070.
  Pyruvate <=> Mercaptopyruvate. Mercaptopyruvate + Thioredoxin <=> Hydrogen sulfide + Pyruvate + Thioredoxin disulfide (R03105, EC 2.8.1.2). Catalysed by thiosulfate/3-mercaptopyruvate sulfurtransferase: PUW25_19330.
  L-Cysteine + [Enzyme]-cysteine <=> [Enzyme]-S-sulfanylcysteine. [Enzyme]-cysteine + L-Cysteine <=> [Enzyme]-S-sulfanylcysteine + L-Alanine (R07460, EC 2.8.1.7). Catalysed by cysteine desulfurase: PUW25_18640, PUW25_19810.
  Phosphoenolpyruvate <=> Pyruvate. Nucleoside triphosphate + Pyruvate <=> NDP + Phosphoenolpyruvate (R02320, EC 2.7.1.40). Catalysed by pyruvate kinase: pyk.
  Oxaloacetate <=> L-Aspartate. L-Aspartate + H2O + Oxygen <=> Oxaloacetate + Ammonia + Hydrogen peroxide (R00357, EC 1.4.3.16). Catalysed by L-aspartate oxidase: nadB.
  L-Threonine O-3-phosphate <=> D-1-Aminopropan-2-ol O-phosphate. L-Threonine O-3-phosphate <=> D-1-Aminopropan-2-ol O-phosphate + CO2 (R06530, EC 4.1.1.81). Catalysed by threonine-phosphate decarboxylase: cobD (PUW25_06250).
  2-Oxoglutarate <=> Succinyl-CoA. 2-Oxoglutarate + CoA + NAD+ <=> Succinyl-CoA + CO2 + NADH + H+ (R08549, EC 1.2.1.105). Catalysed by 2-oxoglutarate dehydrogenase E1 component: PUW25_07375; dihydrolipoyl dehydrogenase: lpdA; 2-oxoglutarate dehydrogenase E2 component (dihydrolipoamide succinyltransferase): odhB.
  D-Glutamate <=> D-Glutamine. D-Glutamine + H2O <=> D-Glutamate + Ammonia (R01579, EC 3.5.1.2). Catalysed by glutaminase: glsA; phosphoribosylformylglycinamidine synthase subunit PurQ / glutaminase: purQ.
  5'-Methylthioadenosine <=> 5'-S-Methyl-5'-thioinosine. 5'-Methylthioadenosine + H2O <=> 5'-S-Methyl-5'-thioinosine + Ammonia (R09660, EC 3.5.4.31). Catalysed by 5-methylthioadenosine/S-adenosylhomocysteine deaminase: PUW25_01325, PUW25_15685, PUW25_16695.
  2-Hydroxy-6-oxoocta-2,4,7-trienoate <=> 3-Vinylcatechol. 3-Vinylcatechol + Oxygen <=> 2-Hydroxy-6-oxoocta-2,4,7-trienoate (R05404, EC 1.13.11.2). Catalysed by catechol 2,3-dioxygenase: PUW25_05685.
  (S)-Methylmalonate semialdehyde <=> Propanoyl-CoA. (S)-Methylmalonate semialdehyde + CoA + NAD+ <=> Propanoyl-CoA + CO2 + NADH + H+ (R00935, EC 1.2.1.27). Catalysed by malonate-semialdehyde dehydrogenase (acetylating) / methylmalonate-semialdehyde dehydrogenase: PUW25_14920.
  (S)-Methylmalonate semialdehyde <=> Methylmalonate. (S)-Methylmalonate semialdehyde + NAD+ + H2O <=> Methylmalonate + NADH + H+ (R03869, EC 1.2.1.3). Catalysed by aldehyde dehydrogenase (NAD+): PUW25_23170.
  2-Methylpropanoyl-CoA <=> [Dihydrolipoyllysine-residue (2-methylpropanoyl)transferase] S-(2-methylpropanoyl)dihydrolipoyllysine. 2-Methylpropanoyl-CoA + Enzyme N6-(dihydrolipoyl)lysine <=> CoA + [Dihydrolipoyllysine-residue (2-methylpropanoyl)transferase] S-(2-methylpropanoyl)dihydrolipoyllysine (R02662, EC 2.3.1.168). Catalysed by 2-oxoisovalerate dehydrogenase E2 component (dihydrolipoyl transacylase): PUW25_17270.
  2-Phenylacetamide <=> Phenylacetic acid. 2-Phenylacetamide + H2O <=> Phenylacetic acid + Ammonia (R02540, EC 3.5.1.4). Catalysed by amidase: PUW25_03170, PUW25_03640, PUW25_11210, PUW25_15880, PUW25_17745.
